D-Glutamine and D-glutamate metabolism in Phocaeicola coprophilus DSM 18228 = JCM 13818
Subsystem of . (ModelSEED/MicrobiomeNotebooks), a genome-scale metabolic model of Phocaeicola coprophilus DSM 18228 = JCM 13818. It holds 3 reactions and 3 genes.
The model file names no subsystems; reactions are grouped by the subsystem or pathway that their identifiers have in BiGG, VMH, KEGG or MetaCyc, so a group may be only a fragment of its pathway.

1. UDP-N-acetylmuramate:L-alanine ligase (ADP-forming), EC 6.3.2.8
   ATP + L-Alanine + UDP-MurNAc => ADP + Phosphate + H+ + UDP-N-acetylmuramoyl-L-alanine  (cytosol)
   Genes: BCCKNC_03130

2. UDP-N-acetylmuramoyl-L-alanine:D-glutamate ligase(ADP-forming), EC 6.3.2.9
   ATP + D-Glutamate + UDP-N-acetylmuramoyl-L-alanine => ADP + Phosphate + H+ + UDP-N-acetylmuramoyl-L-alanyl-D-glutamate  (cytosol)
   Genes: BCCKNC_03115

3. glutamate racemase, EC 5.1.1.3
   L-Glutamate <=> D-Glutamate  (cytosol)
   Genes: BCCKNC_06250

Genes: BCCKNC_03130, BCCKNC_03115, BCCKNC_06250